One subsystem of 657317.3 (emmamglass/Bacterial_Pathogens_GENRE_Database), a genome-scale metabolic model of Agathobacter rectalis M104/1: 25 reactions and 40 genes.
The model file names no subsystems; reactions are grouped by the subsystem or pathway that their identifiers have in BiGG, VMH, KEGG or MetaCyc, so a group may be only a fragment of its pathway.
The model names genes by KEGG entries, such as scou:SCORR_v1c07590. These are probably homologs, not this organism's own genes.

reaction | equation | compartment | EC | gene rule | PMID
Phosphoglucomutase | Glucose-1-phosphate <-> D-glucose-6-phosphate | cytosol | 5.4.2.2, 5.4.2.5 | scou:SCORR_v1c07590 or ert:EUR_25390 | -
Glucose-6-Phosphate Isomerase | D-glucose-6-phosphate <-> beta-D-Glucose 6-phosphate | cytosol | 5.1.3.15, 5.3.1.9 | ert:EUR_31320 | -
Glucokinase | ATP + beta-D-Glucose <-> beta-D-Glucose 6-phosphate + ADP + H+ | cytosol | 2.7.1.1, 2.7.1.2 | pbh:AAW51_3022 or bcoh:BC6307_10380 or ppm:PPSC2_01935 or myl:C3E77_01360 or era:ERE_11290 | -
Salicin 6-phosphate glucohydrolase | Salicin-6P + H2O <-> Saligenin + beta-D-Glucose 6-phosphate | cytosol | 3.2.1.86 | ere:EUBREC_3687 | -
Arbutin 6-phosphate glucohydrolase | Arbutin-6P + H2O <-> Quinol + beta-D-Glucose 6-phosphate | cytosol | 3.2.1.86 | ere:EUBREC_3687 | -
Glucose-6-Phosphate Isomerase | beta-D-Glucose 6-phosphate <-> D-fructose-6-phosphate | cytosol | 5.3.1.9 | ert:EUR_31320 | -
Aldose 1-epimerase | D-Glucose <-> beta-D-Glucose | cytosol | 5.1.3.3 | synp:Syn7502_02178 or era:ERE_25980 | -
3-PGK | ATP + 3-Phosphoglycerate <-> 1,3-Bisphospho-D-glycerate + ADP | cytosol | 2.7.2.3 | ert:EUR_09390 | -
3-phosphoglyceraldehyde dehydrogenase | NAD + Phosphate + Glyceraldehyde3-phosphate <-> NADH + H+ + 1,3-Bisphospho-D-glycerate | cytosol | 1.2.1.12, 1.2.1.59 | ert:EUR_09400 | -
(S)-Lactate:NAD+ oxidoreductase | L-Lactate + NAD <-> NADH + Pyruvate + H+ | cytosol | 1.1.1.27 | ere:EUBREC_2331 | -
pyruvate dehydrogenase E1 component alpha subunit | Pyruvate + TPP + H+ -> CO2 + 2-Hydroxyethyl-ThPP | cytosol | 1.2.4.1, 2.2.1.6, 4.1.1.1 | era:ERE_28880 or cdy:F3K33_13225 or era:ERE_18510 or ere:EUBREC_1251 or ere:EUBREC_2001 or era:ERE_05910 | -
ATP:pyruvate 2-O-phosphotransferase | ADP + Phosphoenolpyruvate + H+ <-> ATP + Pyruvate | cytosol | 2.7.1.40 | era:ERE_13640 | -
pyruvate synthase | CoA + Pyruvate + 2 Oxidizedferredoxin <-> CO2 + Acetyl-CoA + H+ + 2 Reducedferredoxin | cytosol | 1.2.7.-, 1.2.7.1 | ere:EUBREC_1472 | -
ALCOHOL-DEHYDROG-RXN | Ethanol + NAD <-> NADH + H+ + Acetaldehyde | cytosol | 1.1.1.1, 1.1.1.71 | era:ERE_02800 or rme:Rmet_4943 or sgp:SpiGrapes_1472 | -
2-Phospho-D-glycerate 2,3-phosphomutase | 3-Phosphoglycerate <-> 2-Phospho-D-glycerate | cytosol | 5.4.2.1, 5.4.2.11, 5.4.2.12 | ert:EUR_02560 or ere:EUBREC_1525 | -
14-3-2-protein | 2-Phospho-D-glycerate <-> H2O + Phosphoenolpyruvate | cytosol | 4.2.1.11 | era:ERE_09730 | -
ATP:oxaloacetate carboxy-lyase (transphosphorylating) | ATP + Oxaloacetate <-> ADP + CO2 + Phosphoenolpyruvate | cytosol | 4.1.1.49 | ere:EUBREC_2002 | -
Alpha-D-Glucose-1-Phosphate Phosphohydrolase | H2O + Glucose-1-phosphate -> Phosphate + ALPHA-D-GLUCOSE | cytosol | 3.1.3.10 | hpk:Hprae_0488 | -
ATP:alpha-D-glucose 6-phosphotransferase | ATP + ALPHA-D-GLUCOSE <-> 6-O-phosphonato-alpha-D-glucopyranose + ADP + H+ | cytosol | 2.7.1.1, 2.7.1.2 | pbh:AAW51_3022 or bcoh:BC6307_10380 or ppm:PPSC2_01935 or myl:C3E77_01360 or era:ERE_11290 | -
Protein-N(pai)-phosphohistidine:sugar N(pai)-phosphotransferase | Protein N-pros-phosphohistidine + ALPHA-D-GLUCOSE <-> Protein histidine + 6-O-phosphonato-alpha-D-glucopyranose | cytosol | 2.7.1.69 | era:ERE_16560 or rus:RBI_I00379 | -
RXN-6182 | 6-O-phosphonato-alpha-D-glucopyranose <-> 6-O-phosphonato-beta-D-fructofuranose | cytosol | 5.3.1.9 | ert:EUR_31320 | -
6-phosphofructokinase | ATP + 6-O-phosphonato-beta-D-fructofuranose <-> ADP + H+ + 1,6-di-O-phosphonato-beta-D-fructofuranose | cytosol | 2.7.1.11 | era:ERE_06040 or ert:EUR_20890 or era:ERE_05110 | -
1,6-Diphosphofructose aldolase | 1,6-di-O-phosphonato-beta-D-fructofuranose <-> Glycerone-phosphate + Glyceraldehyde3-phosphate | cytosol | 4.1.2.13 | htl:HPTL_0834 or ert:EUR_03210 | -
Triosephosphate Isomerase | Glyceraldehyde3-phosphate <-> Glycerone-phosphate | cytosol | 5.3.1.1 | ere:EUBREC_1524 | -
D-fructose 1,6-diphosphatase | H2O + 1,6-di-O-phosphonato-beta-D-fructofuranose <-> Phosphate + 6-O-phosphonato-beta-D-fructofuranose | cytosol | 3.1.3.11 | ere:EUBREC_0921 or ere:EUBREC_1460 | -

Subsystem: Glycolysis / Gluconeogenesis